SRR9206025.asm1 (Gibbons-Lab/2021_microbiome_course_data): Stickland Reaction
Organism: an organism or community that the file does not name
3 reactions and 3 genes.
The model file names no subsystems; reactions are grouped by the subsystem or pathway that their identifiers have in BiGG, VMH, KEGG or MetaCyc, so a group may be only a fragment of its pathway.

1. Branched-chain-amino-acid transaminase
   (S)-3-Methyl-2-oxopentanoate + L-Glutamate <=> 2-Oxoglutarate + L-Isoleucine  (cytosol)
   Genes: k141_28_16

2. D-alanine transaminase, EC 2.6.1.21
   2-Oxoglutarate + D-Alanine <=> D-Glutamate + Pyruvate  (cytosol)
   Genes: k141_92_70

3. VOR2bE
   3-Methyl-2-oxobutanoate + Coenzyme A + Oxidized ferredoxin => CO2 + Reduced ferredoxin + H+ + Isobutyryl-CoA  (cytosol)
   Genes: k141_126_114

Genes: k141_92_70, k141_28_16, k141_126_114